Lactobacillus fermentum strain 47-7 (Tjmoutinho/Lactobacillus): Phenylalanine metabolism
Organism: Limosilactobacillus fermentum
4 reactions and 5 genes.
The model file names no subsystems; reactions are grouped by the subsystem or pathway that their identifiers have in BiGG, VMH, KEGG or MetaCyc, so a group may be only a fragment of its pathway.

1. 2-phenylacetamide amidohydrolase (rxn01843_c), EC 3.5.1.4
   H2O + H+ + 2-Phenylacetamide ⇌ NH3 + PACT  (cytosol)
   Genes: 1613__SBML_DOTqSBML_DOT__peg_._357

2. acetaldehyde:NAD+ oxidoreductase (CoA-acetylating) (rxn00171_c), EC 1.2.1.10
   NAD + CoA + Acetaldehyde ⇌ NADH + Acetyl-CoA + H+  (cytosol)
   Genes: 1613__SBML_DOTqSBML_DOT__peg_._289

3. (S)-3-hydroxyacyl-CoA:NAD+ oxidoreductase (rxn04750_c), EC 1.1.1.157, 1.1.1.35
   NAD + 4 H+ + (3S)-3-Hydroxyadipyl-CoA ⇌ NADH + 3-Oxoadipyl-CoA  (cytosol)
   Genes: 1613__SBML_DOTqSBML_DOT__peg_._1043 or 1613__SBML_DOTqSBML_DOT__peg_._1043

4. L-Phenylalanine:2-oxoglutarate aminotransferase (rxn00493_c), EC 2.6.1.1, 2.6.1.5, 2.6.1.57
   2-Oxoglutarate + L-Phenylalanine ⇌ L-Glutamate + Phenylpyruvate  (cytosol)
   Genes: 1613__SBML_DOTqSBML_DOT__peg_._1157 or 1613__SBML_DOTqSBML_DOT__peg_._796

Genes: 1613__SBML_DOTqSBML_DOT__peg_._357, 1613__SBML_DOTqSBML_DOT__peg_._289, 1613__SBML_DOTqSBML_DOT__peg_._1043, 1613__SBML_DOTqSBML_DOT__peg_._1157, 1613__SBML_DOTqSBML_DOT__peg_._796